One subsystem of MegaModel for ASV00012 from 11 GCFs (ModelSEED/ProjectNotebooks), a genome-scale metabolic model of an organism or community that the file does not name: 76 reactions and 5 genes.
The model file names no subsystems; reactions are grouped by the subsystem or pathway that their identifiers have in BiGG, VMH, KEGG or MetaCyc, so a group may be only a fragment of its pathway.

1. 2-methylpropionyl-ACPmalonyl-[acyl-carrier-protein] C-acyltransferase (decarboxylating), EC 2.3.1.41
   2-methylpropionyl-ACP,isobutyryl-ACP + H+ + Malonyl-[acyl-carrier protein] → 4-methyl-3-oxo-pentanoyl-ACP + acyl carrier protein + CO2  (cytosol)
   Genes: LLMG_RS08945 and LLMG_RS08965

2. 4-methyl-3-oxo-pentanoyl-ACPNADP+ oxidoreductase, EC 1.1.1.100
   4-methyl-3-oxo-pentanoyl-ACP + H+ + NADPH ⇌ 4-methyl-3-hydroxy-pentanoyl-ACP + NADP+  (cytosol)
   Genes: LLMG_RS08950

3. 3-methylbutanoyl-ACPmalonyl-[acyl-carrier-protein] C-acyltransferase (decarboxylating), EC 2.3.1.41
   3-methylbutanoyl-ACP,isovaleryl-ACP + H+ + Malonyl-[acyl-carrier protein] → 5-methyl-3-oxo-hexanoyl-ACP + acyl carrier protein + CO2  (cytosol)
   Genes: LLMG_RS08945 and LLMG_RS08965

4. 5-methyl-3-oxo-hexanoyl-ACPNADP+ oxidoreductase, EC 1.1.1.100
   5-methyl-3-oxo-hexanoyl-ACP + H+ + NADPH ⇌ 5-methyl-3-hydroxy-hexanoyl-ACP + NADP+  (cytosol)
   Genes: LLMG_RS08950

5. 5-methyl-3-hydroxy-hexanoyl-ACP hydro-lyase, EC 4.2.1.59
   5-methyl-3-hydroxy-hexanoyl-ACP → 5-methyl-trans-hex-2-enoyl-ACP + H2O  (cytosol)

6. 5-methyl-trans-hex-2-enoyl-ACPNAD+ oxidoreductase (A-specific), EC 1.3.1.9
   5-methyl-trans-hex-2-enoyl-ACP + H+ + NADH → 5-methyl-hexanoyl-ACP + NAD+  (cytosol)
   Genes: LLMG_RS02820

7. 5-methyl-hexanoyl-ACPmalonyl-[acyl-carrier-protein] C-acyltransferase (decarboxylating), EC 2.3.1.41
   5-methyl-hexanoyl-ACP + H+ + Malonyl-[acyl-carrier protein] → 7-methyl-3-oxo-octanoyl-ACP + acyl carrier protein + CO2  (cytosol)
   Genes: LLMG_RS08945 and LLMG_RS08965

8. 7-methyl-3-oxo-octanoyl-ACPNADP+ oxidoreductase, EC 1.1.1.100
   7-methyl-3-oxo-octanoyl-ACP + H+ + NADPH ⇌ 7-methyl-3-hydroxy-octanoyl-ACP + NADP+  (cytosol)
   Genes: LLMG_RS08950

9. 7-methyl-3-hydroxy-octanoyl-ACP hydro-lyase, EC 4.2.1.59
   7-methyl-3-hydroxy-octanoyl-ACP → 7-methyl-trans-oct-2-enoyl-ACP + H2O  (cytosol)

10. 7-methyl-trans-oct-2-enoyl-ACPNAD+ oxidoreductase (A-specific), EC 1.3.1.9
   7-methyl-trans-oct-2-enoyl-ACP + H+ + NADH → 7-methyl-octanoyl-ACP + NAD+  (cytosol)
   Genes: LLMG_RS02820

11. 7-methyl-octanoyl-ACPmalonyl-[acyl-carrier-protein] C-acyltransferase (decarboxylating), EC 2.3.1.41
   7-methyl-octanoyl-ACP + H+ + Malonyl-[acyl-carrier protein] → 9-methyl-3-oxo-decanoyl-ACP + acyl carrier protein + CO2  (cytosol)
   Genes: LLMG_RS08945 and LLMG_RS08965

12. 9-methyl-3-oxo-decanoyl-ACPNADP+ oxidoreductase, EC 1.1.1.100
   9-methyl-3-oxo-decanoyl-ACP + H+ + NADPH ⇌ 9-methyl-3-hydroxy-decanoyl-ACP + NADP+  (cytosol)
   Genes: LLMG_RS08950

13. 9-methyl-3-hydroxy-decanoyl-ACP hydro-lyase, EC 4.2.1.59
   9-methyl-3-hydroxy-decanoyl-ACP → 9-methyl-trans-dec-2-enoyl-ACP + H2O  (cytosol)

14. 9-methyl-trans-dec-2-enoyl-ACPNAD+ oxidoreductase (A-specific), EC 1.3.1.9
   9-methyl-trans-dec-2-enoyl-ACP + H+ + NADH → 9-methyl-decanoyl-ACP + NAD+  (cytosol)
   Genes: LLMG_RS02820

15. 9-methyl-decanoyl-ACPmalonyl-[acyl-carrier-protein] C-acyltransferase (decarboxylating), EC 2.3.1.41
   9-methyl-decanoyl-ACP + H+ + Malonyl-[acyl-carrier protein] → 11-methyl-3-oxo-dodecanoyl-ACP + acyl carrier protein + CO2  (cytosol)
   Genes: LLMG_RS08945 and LLMG_RS08965

16. 11-methyl-3-oxo-dodecanoyl-ACPNADP+ oxidoreductase, EC 1.1.1.100
   11-methyl-3-oxo-dodecanoyl-ACP + H+ + NADPH ⇌ 11-methyl-3-hydroxy-dodecanoyl-ACP + NADP+  (cytosol)
   Genes: LLMG_RS08950

17. 11-methyl-3-hydroxy-dodecanoyl-ACP hydro-lyase, EC 4.2.1.59
   11-methyl-3-hydroxy-dodecanoyl-ACP → 11-methyl-trans-dodec-2-enoyl-ACP + H2O  (cytosol)

18. 11-methyl-trans-dodec-2-enoyl-ACPNAD+ oxidoreductase (A-specific), EC 1.3.1.9
   11-methyl-trans-dodec-2-enoyl-ACP + H+ + NADH → 11-methyl-dodecanoyl-ACP + NAD+  (cytosol)
   Genes: LLMG_RS02820

19. 11-methyl-dodecanoyl-ACPmalonyl-[acyl-carrier-protein] C-acyltransferase (decarboxylating), EC 2.3.1.41
   11-methyl-dodecanoyl-ACP + H+ + Malonyl-[acyl-carrier protein] → 13-methyl-3-oxo-tetra-decanoyl-ACP + acyl carrier protein + CO2  (cytosol)
   Genes: LLMG_RS08945 and LLMG_RS08965

20. 13-methyl-3-oxo-tetra-decanoyl-ACPNADP+ oxidoreductase, EC 1.1.1.100
   13-methyl-3-oxo-tetra-decanoyl-ACP + H+ + NADPH ⇌ 13-methyl-3-hydroxy-tetra-decanoyl-ACP + NADP+  (cytosol)
   Genes: LLMG_RS08950

21. 13-methyl-3-hydroxy-tetra-decanoyl-ACP hydro-lyase, EC 4.2.1.59
   13-methyl-3-hydroxy-tetra-decanoyl-ACP → 13-methyl-trans-tetra-dec-2-enoyl-ACP + H2O  (cytosol)

22. 13-methyl-trans-tetra-dec-2-enoyl-ACPNAD+ oxidoreductase (A-specific), EC 1.3.1.9
   13-methyl-trans-tetra-dec-2-enoyl-ACP + H+ + NADH → 13-methyl-tetra-decanoyl-ACP + NAD+  (cytosol)
   Genes: LLMG_RS02820

23. 13-methyl-tetra-decanoyl-ACPmalonyl-[acyl-carrier-protein] C-acyltransferase (decarboxylating), EC 2.3.1.41
   13-methyl-tetra-decanoyl-ACP + H+ + Malonyl-[acyl-carrier protein] → 15-methyl-3-oxo-hexa-decanoyl-ACP + acyl carrier protein + CO2  (cytosol)
   Genes: LLMG_RS08945 and LLMG_RS08965

24. 15-methyl-3-oxo-hexa-decanoyl-ACPNADP+ oxidoreductase, EC 1.1.1.100
   15-methyl-3-oxo-hexa-decanoyl-ACP + H+ + NADPH ⇌ 15-methyl-3-hydroxy-hexa-decanoyl-ACP + NADP+  (cytosol)
   Genes: LLMG_RS08950

25. 15-methyl-3-hydroxy-hexa-decanoyl-ACP hydro-lyase, EC 4.2.1.59
   15-methyl-3-hydroxy-hexa-decanoyl-ACP → 15-methyl-trans-hexa-dec-2-enoyl-ACP + H2O  (cytosol)

26. 15-methyl-trans-hexa-dec-2-enoyl-ACPNAD+ oxidoreductase (A-specific), EC 1.3.1.9
   15-methyl-trans-hexa-dec-2-enoyl-ACP + H+ + NADH → 15-methyl-hexa-decanoyl-ACP + NAD+  (cytosol)
   Genes: LLMG_RS02820

27. 4-methyl-3-oxo-hexanoyl-ACPmalonyl-[acyl-carrier-protein] C-acyltransferase (decarboxylating), EC 2.3.1.41
   2-methylbutanoyl-ACP,2-methylbutyryl-ACP + H+ + Malonyl-[acyl-carrier protein] → 4-methyl-3-oxo-hexanoyl-ACP + acyl carrier protein + CO2  (cytosol)
   Genes: LLMG_RS08945 and LLMG_RS08965

28. 4-methyl-3-oxo-hexanoyl-ACPNADP+ oxidoreductase, EC 1.1.1.100
   4-methyl-3-oxo-hexanoyl-ACP + H+ + NADPH ⇌ 4-methyl-3-hydroxy-hexanoyl-ACP + NADP+  (cytosol)
   Genes: LLMG_RS08950

29. 4-methyl-3-hydroxy-hexanoyl-ACP hydro-lyase, EC 4.2.1.59
   4-methyl-3-hydroxy-hexanoyl-ACP → 4-methyl-trans-hex-2-enoyl-ACP + H2O  (cytosol)

30. 4-methyl-trans-hex-2-enoyl-ACPNAD+ oxidoreductase (A-specific), EC 1.3.1.9
   4-methyl-trans-hex-2-enoyl-ACP + H+ + NADH → 4-methyl-hexanoyl-ACP + NAD+  (cytosol)
   Genes: LLMG_RS02820

31. 4-methyl-hexanoyl-ACPmalonyl-[acyl-carrier-protein] C-acyltransferase (decarboxylating), EC 2.3.1.41
   4-methyl-hexanoyl-ACP + H+ + Malonyl-[acyl-carrier protein] → 6-methyl-3-oxo-octanoyl-ACP + acyl carrier protein + CO2  (cytosol)
   Genes: LLMG_RS08945 and LLMG_RS08965

32. 6-methyl-3-oxo-octanoyl-ACPNADP+ oxidoreductase, EC 1.1.1.100
   6-methyl-3-oxo-octanoyl-ACP + H+ + NADPH ⇌ 6-methyl-3-hydroxy-octanoyl-ACP + NADP+  (cytosol)
   Genes: LLMG_RS08950

33. 6-methyl-3-hydroxy-octanoyl-ACP hydro-lyase, EC 4.2.1.59
   6-methyl-3-hydroxy-octanoyl-ACP → 6-methyl-trans-oct-2-enoyl-ACP + H2O  (cytosol)

34. 6-methyl-trans-oct-2-enoyl-ACPNAD+ oxidoreductase (A-specific), EC 1.3.1.9
   6-methyl-trans-oct-2-enoyl-ACP + H+ + NADH → 6-methyl-octanoyl-ACP + NAD+  (cytosol)
   Genes: LLMG_RS02820

35. 6-methyl-octanoyl-ACPmalonyl-[acyl-carrier-protein] C-acyltransferase (decarboxylating), EC 2.3.1.41
   6-methyl-octanoyl-ACP + H+ + Malonyl-[acyl-carrier protein] → 8-methyl-3-oxo-decanoyl-ACP + acyl carrier protein + CO2  (cytosol)
   Genes: LLMG_RS08965 and LLMG_RS08945

36. 8-methyl-3-oxo-decanoyl-ACPNADP+ oxidoreductase, EC 1.1.1.100
   8-methyl-3-oxo-decanoyl-ACP + H+ + NADPH ⇌ 8-methyl-3-hydroxy-decanoyl-ACP + NADP+  (cytosol)
   Genes: LLMG_RS08950

37. 8-methyl-3-hydroxy-decanoyl-ACP hydro-lyase, EC 4.2.1.59
   8-methyl-3-hydroxy-decanoyl-ACP → 8-methyl-trans-dec-2-enoyl-ACP + H2O  (cytosol)

38. 8-methyl-trans-dec-2-enoyl-ACPNAD+ oxidoreductase (A-specific), EC 1.3.1.9
   8-methyl-trans-dec-2-enoyl-ACP + H+ + NADH → 8-methyl-decanoyl-ACP + NAD+  (cytosol)
   Genes: LLMG_RS02820

39. 8-methyl-decanoyl-ACPmalonyl-[acyl-carrier-protein] C-acyltransferase (decarboxylating), EC 2.3.1.41
   8-methyl-decanoyl-ACP + H+ + Malonyl-[acyl-carrier protein] → 10-methyl-3-oxo-dodecanoyl-ACP + acyl carrier protein + CO2  (cytosol)
   Genes: LLMG_RS08965 and LLMG_RS08945

40. 10-methyl-3-oxo-dodecanoyl-ACPNADP+ oxidoreductase, EC 1.1.1.100
   10-methyl-3-oxo-dodecanoyl-ACP + H+ + NADPH ⇌ 10-methyl-3-hydroxy-dodecanoyl-ACP + NADP+  (cytosol)
   Genes: LLMG_RS08950

41. 10-methyl-3-hydroxy-dodecanoyl-ACP hydro-lyase, EC 4.2.1.59
   10-methyl-3-hydroxy-dodecanoyl-ACP → 10-methyl-trans-dodec-2-enoyl-ACP + H2O  (cytosol)

42. 10-methyl-trans-dodec-2-enoyl-ACPNAD+ oxidoreductase (A-specific), EC 1.3.1.9
   10-methyl-trans-dodec-2-enoyl-ACP + H+ + NADH → 10-methyl-dodecanoyl-ACP + NAD+  (cytosol)
   Genes: LLMG_RS02820

43. 10-methyl-dodecanoyl-ACPmalonyl-[acyl-carrier-protein] C-acyltransferase (decarboxylating), EC 2.3.1.41
   10-methyl-dodecanoyl-ACP + H+ + Malonyl-[acyl-carrier protein] → 12-methyl-3-oxo-tetra-decanoyl-ACP + acyl carrier protein + CO2  (cytosol)
   Genes: LLMG_RS08965 and LLMG_RS08945

44. 12-methyl-3-oxo-tetra-decanoyl-ACPNADP+ oxidoreductase, EC 1.1.1.100
   12-methyl-3-oxo-tetra-decanoyl-ACP + H+ + NADPH ⇌ 12-methyl-3-hydroxy-tetra-decanoyl-ACP + NADP+  (cytosol)
   Genes: LLMG_RS08950

45. 12-methyl-3-hydroxy-tetra-decanoyl-ACP hydro-lyase, EC 4.2.1.59
   12-methyl-3-hydroxy-tetra-decanoyl-ACP → 12-methyl-trans-tetra-dec-2-enoyl-ACP + H2O  (cytosol)

46. 12-methyl-trans-tetra-dec-2-enoyl-ACPNAD+ oxidoreductase (A-specific), EC 1.3.1.9
   12-methyl-trans-tetra-dec-2-enoyl-ACP + H+ + NADH → 12-methyl-tetra-decanoyl-ACP + NAD+  (cytosol)
   Genes: LLMG_RS02820

47. 12-methyl-tetra-decanoyl-ACPmalonyl-[acyl-carrier-protein] C-acyltransferase (decarboxylating), EC 2.3.1.41
   12-methyl-tetra-decanoyl-ACP + H+ + Malonyl-[acyl-carrier protein] → 14-methyl-3-oxo-hexa-decanoyl-ACP + acyl carrier protein + CO2  (cytosol)
   Genes: LLMG_RS08945 and LLMG_RS08965

48. 14-methyl-3-oxo-hexa-decanoyl-ACPNADP+ oxidoreductase, EC 1.1.1.100
   14-methyl-3-oxo-hexa-decanoyl-ACP + H+ + NADPH ⇌ 14-methyl-3-hydroxy-hexa-decanoyl-ACP + NADP+  (cytosol)
   Genes: LLMG_RS08950

49. 14-methyl-3-hydroxy-hexa-decanoyl-ACP hydro-lyase, EC 4.2.1.59
   14-methyl-3-hydroxy-hexa-decanoyl-ACP → 14-methyl-trans-hexa-dec-2-enoyl-ACP + H2O  (cytosol)

50. 14-methyl-trans-hexa-dec-2-enoyl-ACPNAD+ oxidoreductase (A-specific), EC 1.3.1.9
   14-methyl-trans-hexa-dec-2-enoyl-ACP + H+ + NADH → 14-methyl-hexa-decanoyl-ACP + NAD+  (cytosol)
   Genes: LLMG_RS02820

51. 10-methyl-trans-undec-2-enoyl-ACPNAD+ oxidoreductase (A-specific), EC 1.3.1.9
   10-methyl-trans-undec-2-enoyl-ACP + H+ + NADH → 10-methyl-undecanoyl-ACP + NAD+  (cytosol)
   Genes: LLMG_RS02820

52. 10-methyl-undecanoyl-ACPmalonyl-[acyl-carrier-protein] C-acyltransferase (decarboxylating), EC 2.3.1.41
   10-methyl-undecanoyl-ACP + H+ + Malonyl-[acyl-carrier protein] → 12-methyl-3-oxo-tridecanoyl-ACP + acyl carrier protein + CO2  (cytosol)
   Genes: LLMG_RS08945 and LLMG_RS08965

53. 12-methyl-3-oxo-tridecanoyl-ACPNADP+ oxidoreductase, EC 1.1.1.100
   12-methyl-3-oxo-tridecanoyl-ACP + H+ + NADPH ⇌ 12-methyl-3-hydroxy-tridecanoyl-ACP + NADP+  (cytosol)
   Genes: LLMG_RS08950

54. 12-methyl-trans-tridec-2-enoyl-ACPNAD+ oxidoreductase (A-specific), EC 1.3.1.9
   12-methyl-trans-tridec-2-enoyl-ACP + H+ + NADH → 12-methyl-tridecanoyl-ACP + NAD+  (cytosol)
   Genes: LLMG_RS02820

55. 12-methyl-tridecanoyl-ACPmalonyl-[acyl-carrier-protein] C-acyltransferase (decarboxylating), EC 2.3.1.41
   12-methyl-tridecanoyl-ACP + H+ + Malonyl-[acyl-carrier protein] → 14-methyl-3-oxo-pentadecanoyl-ACP + acyl carrier protein + CO2  (cytosol)
   Genes: LLMG_RS08965 and LLMG_RS08945

56. 14-methyl-3-oxo-pentadecanoyl-ACPNADP+ oxidoreductase, EC 1.1.1.100
   14-methyl-3-oxo-pentadecanoyl-ACP + H+ + NADPH ⇌ 14-methyl-3-hydroxy-pentadecanoyl-ACP + NADP+  (cytosol)
   Genes: LLMG_RS08950

57. 14-methyl-trans-pentadec-2-enoyl-ACPNAD+ oxidoreductase (A-specific), EC 1.3.1.9
   14-methyl-trans-pentadec-2-enoyl-ACP + H+ + NADH → 14-methyl-pentadecanoyl-ACP + NAD+  (cytosol)
   Genes: LLMG_RS02820

58. 4-methyl-trans-pent-2-enoyl-ACPNAD+ oxidoreductase (A-specific), EC 1.3.1.9
   4-methyl-trans-pent-2-enoyl-ACP + H+ + NADH → 4-methyl-pentanoyl-ACP + NAD+  (cytosol)
   Genes: LLMG_RS02820

59. 4-methyl-pentanoyl-ACPmalonyl-[acyl-carrier-protein] C-acyltransferase (decarboxylating), EC 2.3.1.41
   4-methyl-pentanoyl-ACP + H+ + Malonyl-[acyl-carrier protein] → 6-methyl-3-oxo-heptanoyl-ACP + acyl carrier protein + CO2  (cytosol)
   Genes: LLMG_RS08945 and LLMG_RS08965

60. 6-methyl-3-oxo-heptanoyl-ACPNADP+ oxidoreductase, EC 1.1.1.100
   6-methyl-3-oxo-heptanoyl-ACP + H+ + NADPH ⇌ 6-methyl-3-hydroxy-heptanoyl-ACP + NADP+  (cytosol)
   Genes: LLMG_RS08950

61. 6-methyl-trans-hept-2-enoyl-ACPNAD+ oxidoreductase (A-specific), EC 1.3.1.9
   6-methyl-trans-hept-2-enoyl-ACP + H+ + NADH → 6-methyl-heptanoyl-ACP + NAD+  (cytosol)
   Genes: LLMG_RS02820

62. 6-methyl-heptanoyl-ACPmalonyl-[acyl-carrier-protein] C-acyltransferase (decarboxylating), EC 2.3.1.41
   6-methyl-heptanoyl-ACP + H+ + Malonyl-[acyl-carrier protein] → 8-methyl-3-oxo-nonanoyl-ACP + acyl carrier protein + CO2  (cytosol)
   Genes: LLMG_RS08965 and LLMG_RS08945

63. 8-methyl-3-oxo-nonanoyl-ACPNADP+ oxidoreductase, EC 1.1.1.100
   8-methyl-3-oxo-nonanoyl-ACP + H+ + NADPH ⇌ 8-methyl-3-hydroxy-nonanoyl-ACP + NADP+  (cytosol)
   Genes: LLMG_RS08950

64. 8-methyl-trans-non-2-enoyl-ACPNAD+ oxidoreductase (A-specific), EC 1.3.1.9
   8-methyl-trans-non-2-enoyl-ACP + H+ + NADH → 8-methyl-nonanoyl-ACP + NAD+  (cytosol)
   Genes: LLMG_RS02820

65. 8-methyl-nonanoyl-ACPmalonyl-[acyl-carrier-protein] C-acyltransferase (decarboxylating), EC 2.3.1.41
   8-methyl-nonanoyl-ACP + H+ + Malonyl-[acyl-carrier protein] → 10-methyl-3-oxo-undecanoyl-ACP + acyl carrier protein + CO2  (cytosol)
   Genes: LLMG_RS08965 and LLMG_RS08945

66. 10-methyl-3-oxo-undecanoyl-ACPNADP+ oxidoreductase, EC 1.1.1.100
   10-methyl-3-oxo-undecanoyl-ACP + H+ + NADPH ⇌ 10-methyl-3-hydroxy-undecanoyl-ACP + NADP+  (cytosol)
   Genes: LLMG_RS08950

67. Fatty-Acid- Coenzyme A Ligase (Tetradecanoate), EC 6.2.1.3
   tetradecanoate (n-C14:0) + ATP + CoA → AMP + Diphosphate + Tetradecanoyl-CoA (n-C14:0CoA)  (cytosol)
   Genes: LLMG_RS09830

68. C160 Fatty Acid Activation, EC 6.2.1.3
   Hexadecanoate (n-C16:0) + ATP + CoA → AMP + Palmitoyl-CoA (n-C16:0CoA) + Diphosphate  (cytosol)
   Genes: LLMG_RS09830

69. C180 Fatty Acid Activation, EC 6.2.1.3
   octadecanoate (n-C18:0) + ATP + CoA → AMP + Diphosphate + Stearoyl-CoA (n-C18:0CoA)  (cytosol)
   Genes: LLMG_RS09830

70. C181 Fatty Acid Activation, EC 6.2.1.3
   octadecenoate (n-C18:1) + ATP + CoA → Octadecenoyl-CoA (n-C18:1CoA) + AMP + Diphosphate  (cytosol)
   Genes: LLMG_RS09830

71. fatty-acid--CoA ligase (ANTEISO15), EC 6.2.1.3
   Fatty acid (Anteiso-C15:0) + ATP + CoA ⇌ fa4coa,Anteiso-C15:0 CoA Anteisopentadecanoyl-CoA + AMP + Diphosphate  (cytosol)
   Genes: LLMG_RS09830

72. fatty-acid--CoA ligase (ANTEISO17), EC 6.2.1.3
   Fatty acid (Anteiso-C17:0) + ATP + CoA ⇌ fa12coa,Anteiso-C17:0 CoA Anteisoheptadecanoyl-CoA + AMP + Diphosphate  (cytosol)
   Genes: LLMG_RS09830

73. fatty-acid--CoA ligase (ISO14), EC 6.2.1.3
   Fatty acid (Iso-C14:0) + ATP + CoA ⇌ AMP + fa1coa,Iso-C14:0 CoA Isotetradecanoyl-CoA + Diphosphate  (cytosol)
   Genes: LLMG_RS09830

74. fatty-acid--CoA ligase (ISO15), EC 6.2.1.3
   Fatty acid (Iso-C15:0) + ATP + CoA ⇌ AMP + fa3coa,Iso-C15:0 CoA Isopentadecanoyl-CoA + Diphosphate  (cytosol)
   Genes: LLMG_RS09830

75. fatty-acid--CoA ligase (ISO16), EC 6.2.1.3
   Fatty acid (iso-C16:0) + ATP + CoA ⇌ AMP + fa6coa,Iso-C16:0 CoA Isohexadecanoyl-CoA + Diphosphate  (cytosol)
   Genes: LLMG_RS09830

76. fatty-acid--CoA ligase (ISO17), EC 6.2.1.3
   Fatty acid (Iso-C17:0) + ATP + CoA ⇌ AMP + fa11coa, Iso-C17:0 CoA Isoheptadecanoyl-CoA + Diphosphate  (cytosol)
   Genes: LLMG_RS09830

Subsystem: Fatty acid synthesis